One subsystem of Path2Models BMID000000140582, a genome-scale metabolic model of Acetobacterium woodii (strain ATCC 29683 / DSM 1030 / JCM 2381 / KCTC 1655): 5 reactions and 13 genes.
The model assigns no subsystems; reactions are grouped by the KEGG pathway of their KEGG reaction, so a group may be only a fragment of its pathway. Arrows are two-way because the pipeline did not curate directions.

reaction | equation | compartment | EC | gene rule | PMID
R03898 | H2O + citraconate(2-) <-> D-erythro-3-methylmalate(2-) | intracellular | 4.2.1.35 | Awo_c02850 or Awo_c02860 or Awo_c13960 or Awo_c13970 | -
(2R,3S)-3-methylmalate:NAD+ oxidoreductase | NADH(2-) + CO(2) + 2-oxobutanoate <-> D-erythro-3-methylmalate(2-) + NAD(+) | intracellular | 1.1.1.85, 1.1.1.n5 | Awo_c13980 | -
(R)-2-Methylmalate hydro-lyase | H2O + citraconate(2-) <-> D-citramalate(2-) | intracellular | 4.2.1.35 | Awo_c02850 or Awo_c02860 or Awo_c13960 or Awo_c13970 | -
pyruvate:pyruvate acetaldehydetransferase (decarboxylating) | H(+) + 2 pyruvate <-> CO(2) + 2-acetyllactate | intracellular | 2.2.1.6, 4.1.3.18 | Awo_c14000 or Awo_c21440 or Awo_c21450 or MetaCyc_GI4Q_1398_MONOMER or MetaCyc_GI4Q_2142_MONOMER or MetaCyc_GI4Q_2143_MONOMER | -
2-Acetolactate carboxy-lyase | H(+) + 2-acetyllactate <-> CO(2) + (R)-acetoin | intracellular | 4.1.1.5 | Awo_c20170 or MetaCyc_GI4Q_2015_MONOMER | -

Genes: Awo_c02850, Awo_c02860, Awo_c13960, Awo_c13970, Awo_c13980, Awo_c14000, Awo_c21440, Awo_c21450, MetaCyc_GI4Q_1398_MONOMER, MetaCyc_GI4Q_2142_MONOMER, MetaCyc_GI4Q_2143_MONOMER, Awo_c20170, MetaCyc_GI4Q_2015_MONOMER

Subsystem: C5-Branched dibasic acid metabolism